AGORA2 Parabacteroides goldsteinii dnLKV18, a genome-scale metabolic model of Parabacteroides goldsteinii dnLKV18: subsystems with one or two reactions
Reactions are grouped by the subsystem they have in other AGORA2 strains.

1. 2-Dehydro-3-deoxy-L-arabinonate hydro-lyase, EC 4.2.1.43
   2-Dehydro-3-deoxy-L-pentonate => 2,5-Dioxopentanoate + H2O  (cytoplasm)
   Genes: g.31352.CDS.476
2. galactarate dehydratase, EC 4.2.1.42
   D-Galactarate => 5-Dehydro-4-deoxy-D-glucarate + H2O  (cytoplasm)
   Genes: g.31352.CDS.4360 or g.31352.CDS.3115 or g.31352.CDS.762 or g.31352.CDS.1781
Subsystem: Ascorbate and aldarate metabolism

1. 4 hydroxybenzoate carboxy lyase phenol forming
   4-hydroxybenzoate + H+ <=> CO2 + Phenol  (cytoplasm)
   Genes: g.31352.CDS.4178
2. 4-Nitrophenyl phosphate phosphohydrolase, EC 3.1.3.1, 3.1.3.2, 3.1.3.41
   4-nitrophenyl phosphate(2-) + H2O => H+ + phosphate + 4-Hydroxynitrobenzene, p-Nitrophenol  (cytoplasm)
   Genes: g.31352.CDS.2804 or g.31352.CDS.1348
Subsystem: Aminobenzoate degradation

1. 6-phospho-3-hexuloisomerase, EC 5.3.1.27
   D-arabino-6-Phospho-hex-3-ulose <=> D-Fructose 6-phosphate  (cytoplasm)
   Genes: g.31352.CDS.1607
Subsystem: Methane metabolism

1. acetoin dehydrogenase complex, EC 2.3.1.190
   (R)-Acetoin + CoA + NAD+ <=> Acetaldehyde + Acetyl-CoA + H+ + NADH  (cytoplasm)
   Genes: g.31352.CDS.1588 and g.31352.CDS.1049 and g.31352.CDS.1172 and g.31352.CDS.1588
Subsystem: Butanoate metabolism

1. 2 aminoethylphosphonate pyruvate transaminase, EC 2.6.1.37
   (2-Aminoethyl)phosphonate + Pyruvate => L-alanine + Phosphonoacetaldehyde  (cytoplasm)
   Genes: g.31352.CDS.3402
Subsystem: Phosphonate and phosphinate metabolism

1. Alanyl Aminopeptidase (Cys-Gly), EC 3.4.11.1, 3.4.11.2, 3.4.11.23, 3.4.13.-, 3.4.13.18
   L-cysteinylglycine + H2O => L-cysteine + Glycine  (cytoplasm)
   Genes: g.31352.CDS.4291 or g.31352.CDS.4955 or g.31352.CDS.680 or g.31352.CDS.4711 or g.31352.CDS.5672
Subsystem: Glutathione metabolism

1. 4-carboxymuconolactone decarboxylase, EC 4.1.1.44
   2-Carboxy-2,5-dihydro-5-oxofuran-2-acetate + H+ => 5-Oxo-4,5-dihydrofuran-2-acetate + CO2  (cytoplasm)
   Genes: g.31352.CDS.1461
Subsystem: Benzoate degradation

1. Dimethylallyltranstransferase, EC 2.5.1.1
   Dimethylallyl diphosphate + Isopentenyl diphosphate => Geranyl diphosphate + Diphosphate  (cytoplasm)
   Genes: (g.31352.CDS.3511 or g.31352.CDS.3044) and unknown genes
2. Geranyltranstransferase, EC 2.5.1.10
   Geranyl diphosphate + Isopentenyl diphosphate => Farnesyl diphosphate + Diphosphate  (cytoplasm)
   Genes: unknown gene and (g.31352.CDS.3044 or g.31352.CDS.3511) and unknown genes
Subsystem: Cholesterol metabolism

1. Glucose-1-Phosphate Thymidylyltransferase, EC 2.7.7.24
   dTTP + D-Glucose 1-phosphate + H+ => dTDP-glucose(2-) + Diphosphate  (cytoplasm)
   Genes: g.31352.CDS.382
2. DTDPglucose 4, 6-Dehydratase, EC 4.2.1.46
   dTDP-glucose(2-) => dTDP-4-dehydro-6-deoxy-alpha-D-glucose(2-) + H2O  (cytoplasm)
   Genes: g.31352.CDS.3115 or g.31352.CDS.762 or g.31352.CDS.4360 or g.31352.CDS.1781
Subsystem: Nucleotide sugar metabolism

1. B-galactosidase (Lactulose)
   H2O + Lactulose => D-Fructose + D-Galactose  (cytoplasm)
   Genes: 1235789.3.1494_12.peg or 1235789.3.1508_12.peg or 1235789.3.1519_12.peg or 1235789.3.2215_12.peg or 1235789.3.2999_12.peg or 1235789.3.5470_12.peg
Subsystem: Heparan sulfate degradation

1. Glutamyl-tRNA synthetase, EC 6.1.1.17
   ATP + L-glutamate + tRNA (Glu) => AMP + L-Glutamyl-tRNA(Glu) + Diphosphate  (cytoplasm)
   Genes: g.31352.CDS.4976
Subsystem: tRNA Charging

1. GTP Cyclohydrolase I, EC 3.5.4.16
   GTP + H2O => 7,8-dihydroneopterin 3-triphosphate(4-) + Formate + H+  (cytoplasm)
   Genes: 1235789.3.1623_1.peg or 1235789.3.4882_1.peg
Subsystem: Tetrahydrobiopterin metabolism

1. Carboxylic Acid Dissociation, EC 4.2.1.1
   CO2 + H2O <=> H+ + Bicarbonate  (cytoplasm)
   Genes: g.31352.CDS.95
2. Peroxidase (Multiple Substrates), EC 1.11.1.21, 1.11.1.6, 1.11.1.7
   Hydrogen peroxide + methanol => formaldehyde + 2 H2O  (cytoplasm)
   Genes: g.31352.CDS.265
Subsystem: Miscellaneous

1. Isopentenyl-Diphosphate D-Isomerase, EC 5.3.3.2
   Isopentenyl diphosphate <=> Dimethylallyl diphosphate  (cytoplasm)
   Genes: g.31352.CDS.2709
2. Mevalonate Kinase (ATP) Cytosol
   ATP + (R)-mevalonate => (R)-5-phosphonatomevalonate(3-) + ADP + H+  (cytoplasm)
   Genes: g.31352.CDS.2176 or g.31352.CDS.4237 or g.31352.CDS.2991
Subsystem: Squalene and cholesterol synthesis

1. Sialidase, Cytosol (Neu2)
   GT1b + H2O => N-acetylneuraminate + GD1b  (cytoplasm)
   Genes: g.31352.CDS.2550 or g.31352.CDS.4161 or g.31352.CDS.3222 or g.31352.CDS.2713 or g.31352.CDS.3090 or g.31352.CDS.1684
Subsystem: O-glycan degradation

1. phosphonoacetaldehyde hydrolase, EC 3.11.1.1
   H2O + Phosphonoacetaldehyde => Acetaldehyde + phosphate  (cytoplasm)
   Genes: g.31352.CDS.3230
Subsystem: Aminophosphonate metabolism

1. protoporphyrin hydrolase, EC 1.3.3.4
   3 O2 + 2 Protoporphyrinogen IX => 6 H2O + 2 Protoporphyrin  (cytoplasm)
   Genes: g.31352.CDS.1929
Subsystem: Heme synthesis

1. Retinol Dehydrogenase (All-Trans), EC 1.1.1.1, 1.1.1.105
   NAD+ + All-trans-Retinol <=> H+ + NADH + All-trans-Retinal  (cytoplasm)
   Genes: g.31352.CDS.3458 or g.31352.CDS.2083
Subsystem: Vitamin A metabolism

1. RE1944, EC 2.3.1.65
   ATP + Lipoate <=> lipoyl-AMP(1-) + Diphosphate  (cytoplasm)
   Genes: g.31352.CDS.1202
Subsystem: Lipoate metabolism

1. Sedoheptulose 1,7-bisphosphate 1-phosphohydrolase
   H2O + Sedoheptulose 1,7-bisphosphate => phosphate + Sedoheptulose 7-phosphate  (cytoplasm)
   Genes: g.31352.CDS.346 or g.31352.CDS.206
Subsystem: Carbon fixation in photosynthetic organisms

1. Sulfate adenyltransferase, EC 2.7.7.4
   ATP + GTP + H2O + sulfate => 5-adenylyl sulfate(2-) + GDP + phosphate + Diphosphate  (cytoplasm)
   Genes: 1235789.3.peg.676 or 1235789.3.peg.677
2. Thioredoxin reductase (EC 1.8.1.9)
   H+ + NADPH + Oxidized thioredoxin <=> NADP+ + Reduced thioredoxin  (cytoplasm)
   Genes: g.31352.CDS.2264
Subsystem: Sulfur metabolism

1. Steryl-Sulfatase, EC 3.1.6.2
   3beta-hydroxyandrost-5-en-17-one 3-sulfate(1-) + H2O => 3beta-hydroxyandrost-5-en-17-one + H+ + sulfate  (cytoplasm)
   Genes: g.31352.CDS.3324 or g.31352.CDS.5618
Subsystem: Steroid metabolism

1. Alcohol Dehydrogenase Bile Acid Biosynthesis
   NAD+ + 5beta-cholestane-3alpha,7alpha,26-triol <=> H+ + NADH + 3alpha,7alpha-dihydroxy-5beta-cholestan-26-al  (cytoplasm)
   Genes: g.31352.CDS.2083 or g.31352.CDS.3458
Subsystem: Bile acid synthesis